A KEGG organism pathway
Organism: Acinetobacter baumannii BJAB0868 (Prokaryotes > Bacteria > other Gammaproteobacteria > Acinetobacter)
Projected from a reference pathway through KEGG orthologs, so not all of it need apply to this organism.
Only part of this genome's gene assignments is listed here.

Reactions:
  Sulfatide => Galactosylceramide. Sulfatide + H2O <=> Galactosylceramide + Sulfate (R04856, EC 3.1.6.1). Catalysed by arylsulfatase: BJAB0868_01089.

This pathway is Sphingolipid metabolism - Acinetobacter baumannii BJAB0868.
KEGG pathway abaj00600
Class: Metabolism > Lipid metabolism
